One subsystem of AGORA2 Streptococcus macedonicus 679, a genome-scale metabolic model of Streptococcus macedonicus 679, version 2.01: 3 reactions and 7 genes.

1. prephenate dehydrogenase, EC 1.3.1.12
   Nicotinamide adenine dinucleotide + Prephenate => 3-(4-hydroxyphenyl)pyruvate + Carbon dioxide + Nicotinamide adenine dinucleotide - reduced  (cytosol)
   Genes: SMA679_RS06250

2. Tyrosine Transaminase, EC 2.6.1.1, 2.6.1.5, 2.6.1.57, 2.6.1.9
   2-Oxoglutarate + L-tyrosine <=> 3-(4-hydroxyphenyl)pyruvate + L-glutamate  (cytosol)
   Genes: (SMA679_RS06455 or SMA679_RS07585 or SMA679_RS01075) or SMA679_RS00215 or ((SMA679_RS07500 or SMA679_RS03935) and unknown gene)

3. PrephenateNADP+ oxidoreductase(decarboxylating), EC 1.3.1.13
   Nicotinamide adenine dinucleotide phosphate + Prephenate => 3-(4-hydroxyphenyl)pyruvate + Carbon dioxide + Nicotinamide adenine dinucleotide phosphate - reduced  (cytosol)
   Genes: SMA679_RS06250

Subsystem: Tyrosine metabolism